One subsystem of Path2Models BMID000000142694, a genome-scale metabolic model of Synechocystis sp. PCC 6803: 36 reactions and 49 genes.
The model assigns no subsystems; reactions are grouped by the KEGG pathway of their KEGG reaction, so a group may be only a fragment of its pathway. Arrows are two-way because the pipeline did not curate directions.

1. Acetyl-CoA:acetyl-CoA C-acetyltransferase, EC 2.3.1.16, 2.3.1.9
   CoA + acetoacetyl-CoA(4-) <=> 2 acetyl-CoA(4-)  (intracellular)
   Genes: MYO_113180
   KEGG R00238

2. acetyl-CoA:enzyme N6-(dihydrolipoyl)lysine S-acetyltransferase, EC 2.3.1.12
   dihydrolipoylprotein + acetyl-CoA(4-) <=> CoA + [Dihydrolipoyllysine-residue acetyltransferase] S-acetyldihydrolipoyllysine  (intracellular)
   Genes: MYO_120620 or MYO_11790 or MYO_120390 or MYO_18770
   KEGG R02569

3. R03270, EC 1.2.4.1
   H(+) + [Dihydrolipoyllysine-residue acetyltransferase] S-acetyldihydrolipoyllysine + Thiamine diphosphate <=> 2-Hydroxyethyl-ThPP + Enzyme N6-(lipoyl)lysine  (intracellular)
   Genes: MYO_120390 or MYO_18770 or MYO_11790 or MYO_120620
   KEGG R03270

4. pyruvate:thiamin diphosphate acetaldehydetransferase (decarboxylating), EC 1.2.4.1, 2.2.1.6, 4.1.1.1
   H(+) + H(+) + pyruvate + Thiamine diphosphate <=> CO(2) + 2-Hydroxyethyl-ThPP  (intracellular)
   Genes: MYO_120390 or MYO_18770 or MYO_114130 or MYO_114210 or MYO_123360 or MYO_11790 or MYO_120620 or MetaCyc_GJOT_880_MONOMER or MetaCyc_GJOT_2049_MONOMER
   KEGG R00014

5. phosphate:oxaloacetate carboxy-lyase (adding phosphate;phosphoenolpyruvate-forming), EC 4.1.1.31
   H(+) + oxaloacetate + phosphate <=> CO(2) + H2O + phosphoenolpyruvate  (intracellular)
   Genes: MYO_118360
   KEGG R00345

6. (S)-malate:NAD+ oxidoreductase (decarboxylating), EC 1.1.1.38, 1.1.1.39, 1.1.1.40, 4.1.1.3
   NAD(+) + (S)-malate <=> NADH(2-) + CO(2) + pyruvate  (intracellular)
   Genes: MYO_1850 or MetaCyc_GJOT_84_MONOMER
   KEGG R00214

7. pyruvate:ferredoxin 2-oxidoreductase (CoA-acetylating), EC 1.2.7.-, 1.2.7.1
   H(+) + CO(2) + reduced ferredoxin + acetyl-CoA(4-) <=> CoA + oxidized ferredoxin + pyruvate  (intracellular)
   Genes: MYO_11790 or MYO_120390 or MYO_120620 or MYO_18770 or MYO_128370 or MetaCyc_GJOT_2857_MONOMER
   KEGG R01196

8. ATP:pyruvate 2-O-phosphotransferase, EC 2.7.1.40
   pyruvate + ATP <=> H(+) + ADP + phosphoenolpyruvate  (intracellular)
   Genes: MYO_110090 or MYO_126840 or MYO_120430 or MYO_127310 or MetaCyc_GJOT_2704_MONOMER or MetaCyc_GJOT_1012_MONOMER
   KEGG R00200

9. ATP:pyruvate,water phosphotransferase, EC 2.7.9.2
   H2O + pyruvate + ATP <=> 2 H(+) + AMP + phosphoenolpyruvate + phosphate  (intracellular)
   Genes: MYO_127310 or MYO_110090 or MYO_126840 or MetaCyc_GJOT_2751_MONOMER
   KEGG R00199

10. NTP:pyruvate O2-phosphotransferase, EC 2.7.1.40
   pyruvate + ribonucleoside triphosphate <=> ribonucleoside diphosphate + phosphoenolpyruvate  (intracellular)
   Genes: MYO_110090 or MYO_126840 or MYO_127310
   KEGG R02320

11. ATP:oxaloacetate carboxy-lyase (transphosphorylating;phosphoenolpyruvate-forming), EC 4.1.1.49
   CO(2) + ADP + phosphoenolpyruvate <=> ATP + oxaloacetate  (intracellular)
   Genes: MYO_118360
   KEGG R00341

12. (S)-malate:NAD+ oxidoreductase, EC 1.1.1.299, 1.1.1.37, 1.1.1.38
   H(+) + NADH(2-) + oxaloacetate <=> NAD(+) + (S)-malate  (intracellular)
   Genes: MYO_125320 or MetaCyc_GJOT_2551_MONOMER
   KEGG R00342

13. (S)-malate hydro-lyase (fumarate-forming), EC 4.2.1.2
   H2O + fumarate(2-) <=> (S)-malate  (intracellular)
   Genes: MYO_122590 or MetaCyc_GJOT_2273_MONOMER
   KEGG R01082

14. (S)-malate:NADP+ oxidoreductase, EC 1.1.1.299, 1.1.1.82
   H(+) + oxaloacetate + NADPH <=> NADP(+) + (S)-malate  (intracellular)
   Genes: MYO_125320
   KEGG R00343

15. (S)-Malate:NADP+ oxidoreductase(oxaloacetate-decarboxylating), EC 1.1.1.38, 1.1.1.39, 1.1.1.40, 4.1.1.3
   CO(2) + pyruvate + NADPH <=> NADP(+) + (S)-malate  (intracellular)
   Genes: MetaCyc_GJOT_84_MONOMER
   KEGG R00216

16. acetyl-CoA:glyoxylate C-acetyltransferase (thioester-hydrolysing, carboxymethyl-forming), EC 2.3.3.9, 4.1.3.2
   H2O + acetyl-CoA(4-) + glyoxylate <=> H(+) + CoA + (S)-malate  (intracellular)
   KEGG R00472

17. enzyme N6-(dihydrolipoyl)lysine:NAD+ oxidoreductase, EC 1.8.1.4
   H(+) + NADH(2-) + Enzyme N6-(lipoyl)lysine <=> dihydrolipoylprotein + NAD(+)  (intracellular)
   Genes: MYO_11790 or MYO_120390 or MYO_120620 or MYO_18770
   KEGG R07618

18. (R)-Lactate:NAD+ oxidoreductase, EC 1.1.1.28
   H(+) + NADH(2-) + pyruvate <=> (R)-lactate + NAD(+)  (intracellular)
   Genes: MYO_130240 or MetaCyc_GJOT_3044_MONOMER
   KEGG R00704

19. (R)-S-Lactoylglutathione hydrolase, EC 3.1.2.6
   H(+) + (R)-lactate + glutathione <=> (R)-S-lactoylglutathionate(1-) + H2O  (intracellular)
   Genes: MetaCyc_GJOT_379_MONOMER
   KEGG R01736

20. (R)-S-Lactoylglutathione methylglyoxal-lyase (isomerizing), EC 4.4.1.5
   methylglyoxal + glutathione <=> (R)-S-lactoylglutathionate(1-)  (intracellular)
   Genes: MYO_121570
   KEGG R02530

21. Acetaldehyde:NAD+ oxidoreductase, EC 1.17.1.4, 1.2.1.18, 1.2.1.19, 1.2.1.21, 1.2.1.22, 1.2.1.24, 1.2.1.28, 1.2.1.3, 1.2.1.31, 1.2.1.32, 1.2.1.36, 1.2.1.39, 1.2.1.41, 1.2.1.46, 1.2.1.47, 1.2.1.48, 1.2.1.5, 1.2.1.69, 1.2.1.8, 1.5.1.12
   H2O + acetaldehyde + NAD(+) <=> 2 H(+) + NADH(2-) + acetate  (intracellular)
   Genes: MetaCyc_GJOT_2647_MONOMER
   KEGG R00710

22. ATP:acetate phosphotransferase, EC 2.7.2.1, 2.7.2.15
   acetyl phosphate(2-) + ADP <=> acetate + ATP  (intracellular)
   Genes: MYO_16200 or MetaCyc_GJOT_621_MONOMER
   KEGG R00315

23. ATP:acetate adenylyltransferase, EC 6.2.1.1
   H(+) + acetate + ATP <=> diphosphate(3-) + acetyl AMP  (intracellular)
   Genes: MYO_125610
   KEGG R00316

24. acetyl adenylate:CoA acetyltransferase, EC 6.2.1.1
   H(+) + AMP + acetyl-CoA(4-) <=> CoA + acetyl AMP  (intracellular)
   Genes: MYO_125610
   KEGG R00236

25. diphosphate:acetate phosphotransferase, EC 2.7.2.12
   acetyl phosphate(2-) + phosphate <=> diphosphate(3-) + acetate  (intracellular)
   Genes: MYO_16200
   KEGG R00320

26. Acetate:CoA ligase (ADP-forming), EC 6.2.1.13
   CoA + acetate + ATP <=> acetyl-CoA(4-) + ADP + phosphate  (intracellular)
   Genes: MYO_125610 or MetaCyc_GJOT_2581_MONOMER
   KEGG R00229

27. acetyl-CoA:3-methyl-2-oxobutanoate C-acetyltransferase (thioester-hydrolysing, carboxymethyl-forming), EC 2.3.3.13, 4.1.3.12
   H2O + acetyl-CoA(4-) + 3-methyl-2-oxobutanoate <=> H(+) + CoA + (2S)-2-isopropylmalate(2-)  (intracellular)
   Genes: MYO_118060 or MYO_121360 or MetaCyc_GJOT_1811_MONOMER or MetaCyc_GJOT_2146_MONOMER
   KEGG R01213

28. acetyl-CoA:phosphate acetyltransferase, EC 2.3.1.8
   CoA + acetyl phosphate(2-) <=> acetyl-CoA(4-) + phosphate  (intracellular)
   Genes: MYO_111410 or MetaCyc_GJOT_1145_MONOMER
   KEGG R00230

29. Acetyl-CoA:carbon-dioxide ligase (ADP-forming), EC 6.4.1.2
   H(+) + malonyl-CoA(5-) + ADP + phosphate <=> acetyl-CoA(4-) + ATP + bicarbonate  (intracellular)
   Genes: MYO_121480 or MYO_123120 or MYO_123590 or MYO_130840
   KEGG R00742

30. Acetyl-CoA:formate C-acetyltransferase, EC 1.97.1.4, 2.3.1.54
   CoA + pyruvate <=> acetyl-CoA(4-) + formate  (intracellular)
   Genes: MYO_11790 or MYO_120390 or MYO_120620 or MYO_18770
   KEGG R00212

31. acetaldehyde:NAD+ oxidoreductase (CoA-acetylating), EC 1.2.1.10
   H(+) + NADH(2-) + acetyl-CoA(4-) <=> CoA + acetaldehyde + NAD(+)  (intracellular)
   Genes: MetaCyc_GJOT_2647_MONOMER
   KEGG R00228

32. (S)-lactaldehyde:NAD+ oxidoreductase, EC 1.2.1.-, 1.2.1.21, 1.2.1.22
   H2O + (S)-lactaldehyde + NAD(+) <=> 2 H(+) + NADH(2-) + (S)-lactate  (intracellular)
   Genes: MetaCyc_GJOT_2157_MONOMER
   KEGG R01446

33. (S)-Lactate:NAD+ oxidoreductase, EC 1.1.1.27
   H(+) + NADH(2-) + pyruvate <=> (S)-lactate + NAD(+)  (intracellular)
   Genes: MetaCyc_GJOT_2551_MONOMER
   KEGG R00703

34. GTP:oxaloacetate carboxy-lyase (adding GTP;phosphoenolpyruvate-forming), EC 4.1.1.32
   H(+) + oxaloacetate + GTP <=> CO(2) + GDP(2-) + phosphoenolpyruvate  (intracellular)
   Genes: MYO_118360
   KEGG R00431

35. ITP:oxaloacetate carboxy-lyase (adding ITP; phosphoenolpyruvate-forming), EC 4.1.1.32, 4.1.1.49
   H(+) + CO(2) + phosphoenolpyruvate + IDP <=> ITP(3-) + oxaloacetate  (intracellular)
   Genes: MYO_118360
   KEGG R00726

36. Succinate:ubiquinone oxidoreductase, EC 1.3.5.1
   succinate(2-) + Ubiquinone <=> Ubiquinol + fumarate(2-)  (intracellular)
   Genes: MYO_112050 or MYO_125960 or MYO_19520
   KEGG R02164

Genes: MYO_120390, MYO_18770, MYO_114130, MYO_114210, MYO_123360, MYO_11790, MYO_120620, MetaCyc_GJOT_880_MONOMER, MetaCyc_GJOT_2049_MONOMER, MYO_110090, MYO_126840, MYO_120430, MYO_127310, MetaCyc_GJOT_2704_MONOMER, MetaCyc_GJOT_1012_MONOMER, MYO_122590, MetaCyc_GJOT_2273_MONOMER, MYO_125320, MetaCyc_GJOT_2551_MONOMER, MYO_113180, MYO_118060, MYO_121360, MetaCyc_GJOT_1811_MONOMER, MetaCyc_GJOT_2146_MONOMER, MYO_111410, MetaCyc_GJOT_1145_MONOMER, MYO_16200, MetaCyc_GJOT_621_MONOMER, MYO_118360, MetaCyc_GJOT_2751_MONOMER, MYO_121570, MYO_130240, MetaCyc_GJOT_3044_MONOMER, MYO_1850, MetaCyc_GJOT_84_MONOMER, MYO_125610, MYO_121480, MYO_123120, MYO_123590, MYO_130840, MYO_128370, MetaCyc_GJOT_2857_MONOMER, MetaCyc_GJOT_2581_MONOMER, MYO_112050, MYO_125960, MYO_19520, MetaCyc_GJOT_2647_MONOMER, MetaCyc_GJOT_2157_MONOMER, MetaCyc_GJOT_379_MONOMER

Subsystem: Pyruvate metabolism